SRR22360836_bin.7 (ParkinsonLab/Chicken_microbiome): streptomycin biosynthesis
Organism: an organism or community that the file does not name
5 reactions and 1 gene.

1. alpha-D-Glucose 1-phosphate 1,6-phosphomutase (rxn00704_c0), EC 5.4.2.2, 2.7.5.1
   Glucose-1-phosphate <=> D-glucose-6-phosphate  (cytosol)
   Genes: k141_7834_4_1056

2. D-Ribose 1,5-phosphomutase (rxn00778_c0), EC 5.4.2.2, 2.7.5.1
   Ribose 1-phosphate <=> ribose-5-phosphate  (cytosol)
   Genes: k141_7834_4_1056

3. alpha-D-Hexose 1-phosphate 1,6-phosphomutase (rxn02379_c0), EC 5.4.2.2, 2.7.5.1
   alpha-D-Hexose 1-phosphate <=> alpha-D-Hexose 6-phosphate  (cytosol)
   Genes: k141_7834_4_1056

4. alpha-D-glucose 1,6-phosphomutase (rxn12204_c0), EC 5.4.2.2, 2.7.5.1
   Glucose-1-phosphate <=> beta-D-Glucose 6-phosphate  (cytosol)
   Genes: k141_7834_4_1056

5. D-Ribose 1,5-phosphomutase (rxn15115_c0), EC 5.4.2.2, 2.7.5.1
   Ribose 1-phosphate <=> alpha-D-Ribose 5-phosphate  (cytosol)
   Genes: k141_7834_4_1056